Organism: Bos taurus
Category: Metabolic

Description:
A triglyceride (TG, triacylglycerol, TAG, or triacylglyceride) is an ester derived from glycerol and three fatty acids. Triglycerides are the main constituents of body fat in humans and other animals, as well as vegetable fat. They are also present in the blood to enable the bidirectional transference of adipose fat and blood glucose from the liver, and are a major component of human skin oils (Wikipedia). De novo biosynthesis of triglycerides is also known as the phosphatidic acid pathway, and it is mainly associated with the liver and adipose tissue. All membrane-localized enzymes are coloured dark green in the image. First, dihydroxyacetone phosphate (or glycerone phosphate) from glycolysis is used by the cytosolic enzyme glycerol-3-phosphate dehydrogenase [NAD(+)] to synthesize sn-glycerol 3-phosphate. Second, the mitochondrial outer membrane enzyme glycerol-3-phosphate acyltransferase esterifies an acyl-group to the sn-1 position of sn-glycerol 3-phosphate to form 1-acyl-sn-glycerol 3-phosphate (lysophosphatidic acid or LPA). The next three steps are localized to the endoplasmic reticulum membrane. The enzyme 1-acyl-sn-glycerol-3-phosphate acyltransferase converts LPA into phosphatidic acid (1,2-diacyl-sn-glycerol 3-phosphate) by esterifying an acyl-group to the sn-2 position of the glycerol backbone. Next, magnesium-dependent phosphatidate phosphatase catalyzes the conversion of phosphatidic acid into diacylglycerol. Last, the enzyme diacylglycerol O-acyltransferase synthesizes triacylglycerol from diacylglycerol and a fatty acyl-CoA.

Steps:
1. NADH + Dihydroxyacetone phosphate + Hydrogen Ion => NAD + Glycerol 3-phosphate; catalysed by Glycerol-3-phosphate dehydrogenase [NAD(+)], cytoplasmic (GPD1)
2. Heneicosanoyl-CoA + Glycerol 3-phosphate => Coenzyme A + LPA(21:0/0:0); catalysed by Dihydroxyacetone phosphate acyltransferase (GNPAT)
3. Transport: LPA(21:0/0:0) [Mitochondrial Outer Membrane] => LPA(21:0/0:0) [Endoplasmic Reticulum Membrane]
4. LPA(21:0/0:0) + Isotetradecanoyl-CoA => Coenzyme A + PA(21:0/i-14:0); catalysed by 1-acyl-sn-glycerol-3-phosphate acyltransferase alpha (AGPAT1)
5. Water + PA(21:0/i-14:0) => DG(21:0/i-14:0/0:0) + Phosphate; catalysed by Lipin 1 (LPIN1)
6. Isotetracosanoyl-CoA + DG(21:0/i-14:0/0:0) => Coenzyme A + TG(21:0/i-14:0/i-24:0); catalysed by Diacylglycerol O-acyltransferase 1 (DGAT1)

Linked pathways:
Glycolysis via Dihydroxyacetone phosphate

Proteins:
Glycerol-3-phosphate dehydrogenase [NAD(+)], cytoplasmic (GPD1, Q5EA88); Dihydroxyacetone phosphate acyltransferase (GNPAT, A4IF87); Lipin 1 (LPIN1, E1BPE8); Diacylglycerol O-acyltransferase 1 (DGAT1, Q8MK44); 1-acyl-sn-glycerol-3-phosphate acyltransferase alpha (AGPAT1, Q95JH2)

Metabolites:
Coenzyme A; DG(21:0/i-14:0/0:0); Dihydroxyacetone phosphate; Glycerol 3-phosphate; Heneicosanoyl-CoA; Hydrogen Ion; Isotetracosanoyl-CoA; Isotetradecanoyl-CoA; LPA(21:0/0:0); NAD; NADH; PA(21:0/i-14:0); Phosphate; TG(21:0/i-14:0/i-24:0); Water

Pathway: De Novo Triacylglycerol Biosynthesis TG(21:0/i-14:0/i-24:0) (SMP0109714, PW110757)